One subsystem of AGORA2 Bacillus cereus IS845 00, a genome-scale metabolic model of Bacillus cereus IS845 00, version 2.01: 3 reactions and 4 genes.

reaction | equation | compartment | EC | gene rule | PMID
CMP-N-acetylneuraminate:alpha-N-acetylneuraminyl-2,3-beta-D-galactoside alpha-2,8-N-acetylneuraminyltransferase | CMP-N-acetyl-beta-neuraminate(2-) + alpha-N-acetylneuraminosyl-(2->3)-beta-D-galactosyl-(1->4)-beta-D-glucosylceramide(1-) ⇌ CMP + GD3 + H+ | cytosol | - | IGS_RS01255 | -
CMP-N-acetylneuraminate:alpha-N-acetylneuraminyl-2,3-beta-D-galactoside alpha-2,8-N-acetylneuraminyltransferase | alpha-N-Acetylneuraminyl-2,3-beta-D-galactosyl-R + CMP-N-acetyl-beta-neuraminate(2-) ⇌ alpha-N-Acetylneuraminyl-2,8-alpha-N-acetylneuraminyl-2,3-beta-D- galactosyl-R + CMP + H+ | cytosol | - | IGS_RS01255 | -
D-Galactosyl-N-acetyl-D-galactosaminyl-(N-acetylneuraminyl)-D- galactosyl-D-glucosylceramide galactohydrolase | ganglioside GM1 + H2O ⇌ N-Acetyl-D-galactosaminyl-1,4-beta-N-acetylneuraminyl-2,3-alpha-D- galactosyl-1,4-beta-D-glucosylceramide + D-Galactose | cytosol | - | IGS_RS09395 or IGS_RS19440 or IGS_RS09345 | -

Genes: IGS_RS01255, IGS_RS09395, IGS_RS19440, IGS_RS09345

Subsystem: N-glycan degradation